One subsystem of 134 (SBRG/bigg_models), a genome-scale metabolic model of an organism or community that the file does not name: 10 reactions and 9 genes.

1. Phosphoribosylpyrophosphate synthetase, EC 2.7.6.1
   ATP + alpha-D-Ribose 5-phosphate ⇌ AMP + 5-Phospho-alpha-D-ribose 1-diphosphate + H+  (cytosol)
   Genes: EcHS_A1312

2. ATP phosphoribosyltransferase, EC 2.4.2.17
   5-Phospho-alpha-D-ribose 1-diphosphate + ATP → Diphosphate + 1-(5-Phosphoribosyl)-ATP  (cytosol)
   Genes: EcHS_A2158

3. Phosphoribosyl-ATP pyrophosphatase, EC 3.6.1.31
   H2O + 1-(5-Phosphoribosyl)-ATP → 1-(5-Phosphoribosyl)-AMP + Diphosphate + H+  (cytosol)
   Genes: EcHS_A2165

4. Phosphoribosyl-AMP cyclohydrolase, EC 3.5.4.19
   H2O + 1-(5-Phosphoribosyl)-AMP → 1-(5-Phosphoribosyl)-5-[(5-phosphoribosylamino)methylideneamino]imidazole-4-carboxamide  (cytosol)
   Genes: EcHS_A2165

5. 1-(5-phosphoribosyl)-5-[(5-phosphoribosylamino)methylideneamino)imidazole-4-carboxamide isomerase, EC 5.3.1.16
   1-(5-Phosphoribosyl)-5-[(5-phosphoribosylamino)methylideneamino]imidazole-4-carboxamide ⇌ 5-[(5-phospho-1-deoxyribulos-1-ylamino)methylideneamino]-1-(5-phosphoribosyl)imidazole-4-carboxamide  (cytosol)
   Genes: EcHS_A2163

6. Imidazole-glycerol-3-phosphate synthase, EC 2.4.2.-, 4.1.3.-, 4.3.2.
   5-[(5-phospho-1-deoxyribulos-1-ylamino)methylideneamino]-1-(5-phosphoribosyl)imidazole-4-carboxamide + L-Glutamine → D-erythro-1-(Imidazol-4-yl)glycerol 3-phosphate + 5-Amino-1-(5-Phospho-D-ribosyl)imidazole-4-carboxamide + L-Glutamate + H+  (cytosol)
   Genes: EcHS_A2162 and EcHS_A2164

7. Imidazoleglycerol-phosphate dehydratase, EC 4.2.1.19
   D-erythro-1-(Imidazol-4-yl)glycerol 3-phosphate → 3-(Imidazol-4-yl)-2-oxopropyl phosphate + H2O  (cytosol)
   Genes: EcHS_A2161

8. Histidinol-phosphate transaminase, EC 2.6.1.9
   3-(Imidazol-4-yl)-2-oxopropyl phosphate + L-Glutamate → 2-Oxoglutarate + L-Histidinol phosphate  (cytosol)
   Genes: EcHS_A2160

9. Histidinol-phosphatase, EC 3.1.3.15
   H2O + L-Histidinol phosphate → L-Histidinol + Phosphate  (cytosol)
   Genes: EcHS_A2161

10. Histidinol dehydrogenase, EC 1.1.1.23
   2 NAD+ + H2O + L-Histidinol → L-Histidine + 2 NADH + 3 H+  (cytosol)
   Genes: EcHS_A2159

Genes: EcHS_A2158, EcHS_A2159, EcHS_A2161, EcHS_A2160, EcHS_A2162, EcHS_A2164, EcHS_A2165, EcHS_A2163, EcHS_A1312

Subsystem: Histidine Metabolism